One subsystem of ecore (jotech/gapseq), a genome-scale metabolic model of an organism or community that the file does not name: 11 reactions and 3 genes.
The model file names no subsystems; reactions are grouped by the subsystem or pathway that their identifiers have in BiGG, VMH, KEGG or MetaCyc, so a group may be only a fragment of its pathway.

1. D-Ribulose-5-phosphate 3-epimerase, EC 5.1.3.1
   D-Ribulose5-phosphate ⇌ D-Xylulose5-phosphate  (cytosol)
   Genes: sp_P0AG07_RPE_ECOLI

2. D-Fructose 6-phosphate:D-glyceraldehyde-3-phosphate glycolaldehyde transferase, EC 2.2.1.1
   D-fructose-6-phosphate + Glyceraldehyde3-phosphate ⇌ D-Xylulose5-phosphate + D-Erythrose4-phosphate  (cytosol)
   Genes: sp_P27302_TKT1_ECOLI or sp_P33570_TKT2_ECOLI

3. Sedoheptulose-7-phosphate:D-glyceraldehyde-3-phosphate glycolaldehyde transferase, EC 2.2.1.1
   Glyceraldehyde3-phosphate + Sedoheptulose7-phosphate ⇌ ribose-5-phosphate + D-Xylulose5-phosphate  (cytosol)
   Genes: sp_P27302_TKT1_ECOLI or sp_P33570_TKT2_ECOLI

4. sedoheptulose-7-phosphate:D-glyceraldehyde-3-phosphate glycolaldehydetransferase, EC 2.2.1.1
   ribose-5-phosphate + Aminofructose 6-phosphate ⇌ Sedoheptulose7-phosphate + Iminoerythrose 4-phosphate  (cytosol)
   Genes: sp_P27302_TKT1_ECOLI or sp_P33570_TKT2_ECOLI

5. D-Sedoheptulose-7-phosphate:thiamin diphosphate glycolaldehydetransferase, EC 2.2.1.1
   TPP + Sedoheptulose7-phosphate ⇌ ribose-5-phosphate + 2-(1,2-Dihydroxyethyl)-TPP  (cytosol)
   Genes: sp_P27302_TKT1_ECOLI or sp_P33570_TKT2_ECOLI

6. D-xylulose-5-phosphate:thiamin diphosphate glycolaldehydetransferase, EC 2.2.1.1
   TPP + D-Xylulose5-phosphate ⇌ Glyceraldehyde3-phosphate + 2-(1,2-Dihydroxyethyl)-TPP  (cytosol)
   Genes: sp_P27302_TKT1_ECOLI or sp_P33570_TKT2_ECOLI

7. Sedoheptulose-7-phosphate:D-glyceraldehyde-3-phosphate glycolaldehyde transferase, EC 2.2.1.1
   Glyceraldehyde3-phosphate + Sedoheptulose7-phosphate ⇌ D-Xylulose5-phosphate + alpha-D-Ribose 5-phosphate  (cytosol)
   Genes: sp_P27302_TKT1_ECOLI or sp_P33570_TKT2_ECOLI

8. beta-D-Fructose 6-phosphate:D-glyceraldehyde-3-phosphate glycolaldehyde transferase, EC 2.2.1.1
   Glyceraldehyde3-phosphate + 6-O-phosphonato-beta-D-fructofuranose ⇌ D-Xylulose5-phosphate + D-Erythrose4-phosphate  (cytosol)
   Genes: sp_P27302_TKT1_ECOLI or sp_P33570_TKT2_ECOLI

9. sedoheptulose-7-phosphate:D-glyceraldehyde-3-phosphate glycolaldehydetransferase, EC 2.2.1.1
   Aminofructose 6-phosphate + alpha-D-Ribose 5-phosphate ⇌ Sedoheptulose7-phosphate + Iminoerythrose 4-phosphate  (cytosol)
   Genes: sp_P27302_TKT1_ECOLI or sp_P33570_TKT2_ECOLI

10. D-Sedoheptulose-7-phosphate:thiamin diphosphate glycolaldehydetransferase, EC 2.2.1.1
   TPP + Sedoheptulose7-phosphate ⇌ 2-(1,2-Dihydroxyethyl)-TPP + alpha-D-Ribose 5-phosphate  (cytosol)
   Genes: sp_P27302_TKT1_ECOLI or sp_P33570_TKT2_ECOLI

11. Ribulose Phosphate 3 Epimerase, EC 5.1.3.1
   L-ribulose-5-phosphate ⇌ L-Xylulose 5-phosphate  (cytosol)
   Genes: sp_P0AG07_RPE_ECOLI

Genes: sp_P27302_TKT1_ECOLI, sp_P33570_TKT2_ECOLI, sp_P0AG07_RPE_ECOLI

Subsystem: pentose phosphate pathway (partial)